AGORA2 Staphylococcus aureus M1224: Glutamate metabolism
Organism: Staphylococcus aureus M1224
7 reactions and 8 genes.

reaction | equation | compartment | EC | gene rule | PMID
P5CD: 1-pyrroline-5-carboxylate dehydrogenase | 1-Pyrroline-5-carboxylate + 2 H2O + NAD+ => L-glutamate + H+ + NADH | cytosol | 1.5.1.12 | WWC_RS16595 | -
GLNS: Glutamine Synthetase | ATP + L-glutamate + Ammonium => ADP + L-glutamine + H+ + phosphate | cytosol | 6.3.1.2 | 1169269.3.1202_18.peg | -
GLUOX: L-Glutamate:NADP+ oxidoreductase (transaminating) | 2 L-glutamate + NADP+ <=> 2-Oxoglutarate + L-glutamine + H+ + NADPH | cytosol | 1.4.1.13 | WWC_RS05995 and WWC_RS05990 | -
ALATA_D: D-alanine transaminase | 2-Oxoglutarate + D-alanine <=> D-Glutamate + Pyruvate | cytosol | 2.6.1.21 | WWC_RS12370 | -
GLUR: glutamate racemase | D-Glutamate <=> L-glutamate | cytosol | 5.1.1.3 | 1169269.3.1033.peg | -
GLUSx: glutamate synthase (NADH2) | 2-Oxoglutarate + L-glutamine + H+ + NADH => 2 L-glutamate + NAD+ | cytosol | 1.4.1.13 | 1169269.3.389_1.peg or 1169269.3.390_2.peg | -
PUTA3: 1-pyrroline-5-carboxylate dehydrogenase | L-Glutamate 5-semialdehyde + H2O + NAD+ => L-glutamate + 2 H+ + NADH | cytosol | 1.5.1.12 | WWC_RS16595 | -